One subsystem of iSyn706 (extrevaro/CYANICA), a genome-scale metabolic model of an organism or community that the file does not name: 4 reactions.

- H+ + L-Alanine + Pimeloyl-CoA <=> CO2 + CoA + 8-Amino-7-oxononanoate in the cytoplasm. 8-amino-7-oxononanoate synthase (EC 2.3.1.47), no gene assigned.
- CO2 + ATP + 7,8-Diaminononanoate <=> 3 H+ + ADP + Phosphate + Dethiobiotin in the cytoplasm. dethiobiotin synthase, no gene assigned.
- S-Adenosyl-L-methionine + Dethiobiotin + Sulfur => H+ + Biotin + 5'-Deoxyadenosine + L-Methionine in the cytoplasm. Biotin synthase (EC 2.8.1.6), no gene assigned.
- ATP + Biotin => Diphosphate + Biotinyl-5'-AMP in the cytoplasm. biotin:CoA ligase (AMP-forming);, no gene assigned.

Subsystem: Biotin metabolism